Pathway: Metabolic pathways - Pandoraea commovens (part 1 of 8)
KEGG pathway pcom01100
Organism: Pandoraea commovens (Prokaryotes > Bacteria > Betaproteobacteria > Pandoraea)
Projected from a reference pathway through KEGG orthologs, so not all of it need apply to this organism.
Class: Pathway map

Fatty acid biosynthesis, elongation (module M00083, complete in this genome):
Step 1: Acetyl-[acyl-carrier protein] + Malonyl-[acyl-carrier protein] <=> Acetoacetyl-[acp]. Acetyl-[acyl-carrier protein] + Malonyl-[acyl-carrier protein] <=> Acetoacetyl-[acp] + CO2 + Acyl-carrier protein (R04355, EC 2.3.1.179). Catalysed by 3-oxoacyl-[acyl-carrier-protein] synthase II: fabF (NTU39_22325).
Step 2: Acetoacetyl-[acp] <=> (3R)-3-Hydroxybutanoyl-[acyl-carrier protein]. (3R)-3-Hydroxybutanoyl-[acyl-carrier protein] + NADP+ <=> Acetoacetyl-[acp] + NADPH + H+ (R04533, EC 1.1.1.100). Catalysed by 3-oxoacyl-[acyl-carrier protein] reductase: NTU39_07555, NTU39_11470, NTU39_13820, NTU39_13940, NTU39_15500, NTU39_17385, NTU39_19145, NTU39_20495, NTU39_21115, fabG (NTU39_22335).
Step 3: (3R)-3-Hydroxybutanoyl-[acyl-carrier protein] <=> But-2-enoyl-[acyl-carrier protein]. (3R)-3-Hydroxybutanoyl-[acyl-carrier protein] <=> But-2-enoyl-[acyl-carrier protein] + H2O (R04428, EC 4.2.1.59). Catalysed by 3-hydroxyacyl-[acyl-carrier-protein] dehydratase: fabZ (NTU39_12185).
Step 4: But-2-enoyl-[acyl-carrier protein] <=> Butyryl-[acp]. Butyryl-[acp] + NAD+ <=> But-2-enoyl-[acyl-carrier protein] + NADH + H+ (R04429, EC 1.3.1.9). Catalysed by enoyl-[acyl-carrier protein] reductase / trans-2-enoyl-CoA reductase (NAD+): fabV (NTU39_19515); enoyl-[acyl-carrier protein] reductase II: NTU39_04410.
Step 5: Butyryl-[acp] + Malonyl-[acyl-carrier protein] <=> 3-Oxohexanoyl-[acp]. Butyryl-[acp] + Malonyl-[acyl-carrier protein] <=> 3-Oxohexanoyl-[acp] + CO2 + Acyl-carrier protein (R04952, EC 2.3.1.179). Catalysed by 3-oxoacyl-[acyl-carrier-protein] synthase II: fabF.
Step 6: 3-Oxohexanoyl-[acp] <=> (3R)-3-Hydroxyhexanoyl-[acyl-carrier protein]. (3R)-3-Hydroxyhexanoyl-[acyl-carrier protein] + NADP+ <=> 3-Oxohexanoyl-[acp] + NADPH + H+ (R04953, EC 1.1.1.100). Catalysed by 3-oxoacyl-[acyl-carrier protein] reductase: NTU39_07555, NTU39_11470, NTU39_13820, NTU39_13940, NTU39_15500, NTU39_17385, NTU39_19145, NTU39_20495, NTU39_21115, fabG.
Step 7: (3R)-3-Hydroxyhexanoyl-[acyl-carrier protein] <=> trans-Hex-2-enoyl-[acp]. (3R)-3-Hydroxyhexanoyl-[acyl-carrier protein] <=> trans-Hex-2-enoyl-[acp] + H2O (R04954, EC 4.2.1.59). Catalysed by 3-hydroxyacyl-[acyl-carrier-protein] dehydratase: fabZ.
Step 8: trans-Hex-2-enoyl-[acp] <=> Hexanoyl-[acp]. Hexanoyl-[acp] + NAD+ <=> trans-Hex-2-enoyl-[acp] + NADH + H+ (R04955, EC 1.3.1.9). Catalysed by enoyl-[acyl-carrier protein] reductase / trans-2-enoyl-CoA reductase (NAD+): fabV; enoyl-[acyl-carrier protein] reductase II: NTU39_04410.
Step 9: Hexanoyl-[acp] + Malonyl-[acyl-carrier protein] <=> 3-Oxooctanoyl-[acp]. Hexanoyl-[acp] + Malonyl-[acyl-carrier protein] <=> 3-Oxooctanoyl-[acp] + CO2 + Acyl-carrier protein (R04957, EC 2.3.1.179). Catalysed by 3-oxoacyl-[acyl-carrier-protein] synthase II: fabF.
Step 10: 3-Oxooctanoyl-[acp] <=> (3R)-3-Hydroxyoctanoyl-[acyl-carrier protein]. (3R)-3-Hydroxyoctanoyl-[acyl-carrier protein] + NADP+ <=> 3-Oxooctanoyl-[acp] + NADPH + H+ (R04536, EC 1.1.1.100). Catalysed by 3-oxoacyl-[acyl-carrier protein] reductase: NTU39_07555, NTU39_11470, NTU39_13820, NTU39_13940, NTU39_15500, NTU39_17385, NTU39_19145, NTU39_20495, NTU39_21115, fabG.
Step 11: (3R)-3-Hydroxyoctanoyl-[acyl-carrier protein] <=> trans-Oct-2-enoyl-[acp]. (3R)-3-Hydroxyoctanoyl-[acyl-carrier protein] <=> trans-Oct-2-enoyl-[acp] + H2O (R04537, EC 4.2.1.59). Catalysed by 3-hydroxyacyl-[acyl-carrier-protein] dehydratase: fabZ.
Step 12: trans-Oct-2-enoyl-[acp] <=> Octanoyl-[acp]. Octanoyl-[acp] + NAD+ <=> trans-Oct-2-enoyl-[acp] + NADH + H+ (R04958, EC 1.3.1.9). Catalysed by enoyl-[acyl-carrier protein] reductase / trans-2-enoyl-CoA reductase (NAD+): fabV; enoyl-[acyl-carrier protein] reductase II: NTU39_04410.
Step 13: Octanoyl-[acp] + Malonyl-[acyl-carrier protein] <=> 3-Oxodecanoyl-[acp]. Octanoyl-[acp] + Malonyl-[acyl-carrier protein] <=> 3-Oxodecanoyl-[acp] + CO2 + Acyl-carrier protein (R04960, EC 2.3.1.179). Catalysed by 3-oxoacyl-[acyl-carrier-protein] synthase II: fabF.
Step 14: 3-Oxodecanoyl-[acp] <=> (3R)-3-Hydroxydecanoyl-[acyl-carrier protein]. (3R)-3-Hydroxydecanoyl-[acyl-carrier protein] + NADP+ <=> 3-Oxodecanoyl-[acp] + NADPH (R04534, EC 1.1.1.100). Catalysed by 3-oxoacyl-[acyl-carrier protein] reductase: NTU39_07555, NTU39_11470, NTU39_13820, NTU39_13940, NTU39_15500, NTU39_17385, NTU39_19145, NTU39_20495, NTU39_21115, fabG.
Step 15: (3R)-3-Hydroxydecanoyl-[acyl-carrier protein] <=> trans-Dec-2-enoyl-[acp]. (3R)-3-Hydroxydecanoyl-[acyl-carrier protein] <=> trans-Dec-2-enoyl-[acp] + H2O (R04535, EC 4.2.1.59). Catalysed by 3-hydroxyacyl-[acyl-carrier-protein] dehydratase: fabZ.
Step 16: trans-Dec-2-enoyl-[acp] <=> Decanoyl-[acp]. Decanoyl-[acp] + NAD+ <=> trans-Dec-2-enoyl-[acp] + NADH + H+ (R04961, EC 1.3.1.9). Catalysed by enoyl-[acyl-carrier protein] reductase / trans-2-enoyl-CoA reductase (NAD+): fabV; enoyl-[acyl-carrier protein] reductase II: NTU39_04410.
Step 17: Decanoyl-[acp] + Malonyl-[acyl-carrier protein] <=> 3-Oxododecanoyl-[acp]. Decanoyl-[acp] + Malonyl-[acyl-carrier protein] <=> 3-Oxododecanoyl-[acp] + CO2 + Acyl-carrier protein (R04963, EC 2.3.1.179). Catalysed by 3-oxoacyl-[acyl-carrier-protein] synthase II: fabF.
Step 18: 3-Oxododecanoyl-[acp] <=> (3R)-3-Hydroxydodecanoyl-[acyl-carrier protein]. (3R)-3-Hydroxydodecanoyl-[acyl-carrier protein] + NADP+ <=> 3-Oxododecanoyl-[acp] + NADPH + H+ (R04964, EC 1.1.1.100). Catalysed by 3-oxoacyl-[acyl-carrier protein] reductase: NTU39_07555, NTU39_11470, NTU39_13820, NTU39_13940, NTU39_15500, NTU39_17385, NTU39_19145, NTU39_20495, NTU39_21115, fabG.
Step 19: (3R)-3-Hydroxydodecanoyl-[acyl-carrier protein] <=> trans-Dodec-2-enoyl-[acp]. (3R)-3-Hydroxydodecanoyl-[acyl-carrier protein] <=> trans-Dodec-2-enoyl-[acp] + H2O (R04965, EC 4.2.1.59). Catalysed by 3-hydroxyacyl-[acyl-carrier-protein] dehydratase: fabZ.
Step 20: trans-Dodec-2-enoyl-[acp] <=> Dodecanoyl-[acyl-carrier protein]. Dodecanoyl-[acyl-carrier protein] + NAD+ <=> trans-Dodec-2-enoyl-[acp] + NADH + H+ (R04724, EC 1.3.1.9). Catalysed by enoyl-[acyl-carrier protein] reductase / trans-2-enoyl-CoA reductase (NAD+): fabV; enoyl-[acyl-carrier protein] reductase II: NTU39_04410.
Step 21: Dodecanoyl-[acyl-carrier protein] + Malonyl-[acyl-carrier protein] <=> 3-Oxotetradecanoyl-[acp]. Dodecanoyl-[acyl-carrier protein] + Malonyl-[acyl-carrier protein] <=> 3-Oxotetradecanoyl-[acp] + CO2 + Acyl-carrier protein (R04726, EC 2.3.1.179). Catalysed by 3-oxoacyl-[acyl-carrier-protein] synthase II: fabF.
Step 22: 3-Oxotetradecanoyl-[acp] <=> (3R)-3-Hydroxytetradecanoyl-[acyl-carrier protein]. (3R)-3-Hydroxytetradecanoyl-[acyl-carrier protein] + NADP+ <=> 3-Oxotetradecanoyl-[acp] + NADPH + H+ (R04566, EC 1.1.1.100). Catalysed by 3-oxoacyl-[acyl-carrier protein] reductase: NTU39_07555, NTU39_11470, NTU39_13820, NTU39_13940, NTU39_15500, NTU39_17385, NTU39_19145, NTU39_20495, NTU39_21115, fabG.
Step 23: (3R)-3-Hydroxytetradecanoyl-[acyl-carrier protein] <=> trans-Tetradec-2-enoyl-[acp]. (3R)-3-Hydroxytetradecanoyl-[acyl-carrier protein] <=> trans-Tetradec-2-enoyl-[acp] + H2O (R04568, EC 4.2.1.59). Catalysed by 3-hydroxyacyl-[acyl-carrier-protein] dehydratase: fabZ.
Step 24: trans-Tetradec-2-enoyl-[acp] <=> Tetradecanoyl-[acp]. Tetradecanoyl-[acp] + NAD+ <=> trans-Tetradec-2-enoyl-[acp] + NADH + H+ (R04966, EC 1.3.1.9). Catalysed by enoyl-[acyl-carrier protein] reductase / trans-2-enoyl-CoA reductase (NAD+): fabV; enoyl-[acyl-carrier protein] reductase II: NTU39_04410.
Step 25: Tetradecanoyl-[acp] + Malonyl-[acyl-carrier protein] <=> 3-Oxohexadecanoyl-[acp]. Tetradecanoyl-[acp] + Malonyl-[acyl-carrier protein] <=> 3-Oxohexadecanoyl-[acp] + CO2 + Acyl-carrier protein (R04968, EC 2.3.1.179). Catalysed by 3-oxoacyl-[acyl-carrier-protein] synthase II: fabF.
Step 26: 3-Oxohexadecanoyl-[acp] <=> (3R)-3-Hydroxypalmitoyl-[acyl-carrier protein]. (3R)-3-Hydroxypalmitoyl-[acyl-carrier protein] + NADP+ <=> 3-Oxohexadecanoyl-[acp] + NADPH + H+ (R04543, EC 1.1.1.100). Catalysed by 3-oxoacyl-[acyl-carrier protein] reductase: NTU39_07555, NTU39_11470, NTU39_13820, NTU39_13940, NTU39_15500, NTU39_17385, NTU39_19145, NTU39_20495, NTU39_21115, fabG.
Step 27: (3R)-3-Hydroxypalmitoyl-[acyl-carrier protein] <=> trans-Hexadec-2-enoyl-[acp]. (3R)-3-Hydroxypalmitoyl-[acyl-carrier protein] <=> trans-Hexadec-2-enoyl-[acp] + H2O (R04544, EC 4.2.1.59). Catalysed by 3-hydroxyacyl-[acyl-carrier-protein] dehydratase: fabZ.
Step 28: trans-Hexadec-2-enoyl-[acp] <=> Hexadecanoyl-[acp]. Hexadecanoyl-[acp] + NAD+ <=> trans-Hexadec-2-enoyl-[acp] + NADH + H+ (R04969, EC 1.3.1.9). Catalysed by enoyl-[acyl-carrier protein] reductase / trans-2-enoyl-CoA reductase (NAD+): fabV; enoyl-[acyl-carrier protein] reductase II: NTU39_04410.

beta-Oxidation (module M00087, complete in this genome):
Step 1: Palmitoyl-CoA <=> trans-Hexadec-2-enoyl-CoA. Palmitoyl-CoA + FAD <=> trans-Hexadec-2-enoyl-CoA + FADH2 (R01279, EC 1.3.8.7). Catalysed by acyl-CoA dehydrogenase: NTU39_10410, NTU39_18165.
Step 2: trans-Hexadec-2-enoyl-CoA <=> (S)-3-Hydroxyhexadecanoyl-CoA. (S)-3-Hydroxyhexadecanoyl-CoA <=> trans-Hexadec-2-enoyl-CoA + H2O (R04738, EC 4.2.1.17). Catalysed by enoyl-CoA hydratase: NTU39_24030.
Step 3: (S)-3-Hydroxyhexadecanoyl-CoA <=> 3-Oxopalmitoyl-CoA. (S)-3-Hydroxyhexadecanoyl-CoA + NAD+ <=> 3-Oxopalmitoyl-CoA + NADH + H+ (R04737, EC 1.1.1.35). Catalysed by 3-hydroxyacyl-CoA dehydrogenase: NTU39_04750, NTU39_15355.
Step 4: 3-Oxopalmitoyl-CoA <=> Tetradecanoyl-CoA + Acetyl-CoA. Tetradecanoyl-CoA + Acetyl-CoA <=> CoA + 3-Oxopalmitoyl-CoA (R03991, EC 2.3.1.16). Catalysed by acetyl-CoA acyltransferase: NTU39_04755, NTU39_13775.
Step 5: Tetradecanoyl-CoA <=> trans-Tetradec-2-enoyl-CoA. Tetradecanoyl-CoA + FAD <=> trans-Tetradec-2-enoyl-CoA + FADH2 (R03990, EC 1.3.8.7). Catalysed by acyl-CoA dehydrogenase: NTU39_10410, NTU39_18165.
Step 6: trans-Tetradec-2-enoyl-CoA <=> (S)-3-Hydroxytetradecanoyl-CoA. (S)-3-Hydroxytetradecanoyl-CoA <=> trans-Tetradec-2-enoyl-CoA + H2O (R04740, EC 4.2.1.17). Catalysed by enoyl-CoA hydratase: NTU39_24030.
Step 7: (S)-3-Hydroxytetradecanoyl-CoA <=> 3-Oxotetradecanoyl-CoA. (S)-3-Hydroxytetradecanoyl-CoA + NAD+ <=> 3-Oxotetradecanoyl-CoA + NADH (R04739, EC 1.1.1.35). Catalysed by 3-hydroxyacyl-CoA dehydrogenase: NTU39_04750, NTU39_15355.
Step 8: 3-Oxotetradecanoyl-CoA <=> Lauroyl-CoA + Acetyl-CoA. Lauroyl-CoA + Acetyl-CoA <=> CoA + 3-Oxotetradecanoyl-CoA (R03858, EC 2.3.1.16). Catalysed by acetyl-CoA acyltransferase: NTU39_04755, NTU39_13775.
Step 9: Lauroyl-CoA <=> 2-trans-Dodecenoyl-CoA. Lauroyl-CoA + FAD <=> 2-trans-Dodecenoyl-CoA + FADH2 (R03857, EC 1.3.8.7). Catalysed by acyl-CoA dehydrogenase: NTU39_10410, NTU39_18165.
Step 10: 2-trans-Dodecenoyl-CoA <=> (S)-3-Hydroxydodecanoyl-CoA. (S)-3-Hydroxydodecanoyl-CoA <=> 2-trans-Dodecenoyl-CoA + H2O (R04170, EC 4.2.1.17). Catalysed by enoyl-CoA hydratase: NTU39_24030.
Step 11: (S)-3-Hydroxydodecanoyl-CoA <=> 3-Oxododecanoyl-CoA. (S)-3-Hydroxydodecanoyl-CoA + NAD+ <=> 3-Oxododecanoyl-CoA + NADH + H+ (R04741, EC 1.1.1.35). Catalysed by 3-hydroxyacyl-CoA dehydrogenase: NTU39_04750, NTU39_15355.
Step 12: 3-Oxododecanoyl-CoA <=> Decanoyl-CoA + Acetyl-CoA. Decanoyl-CoA + Acetyl-CoA <=> CoA + 3-Oxododecanoyl-CoA (R04742, EC 2.3.1.16). Catalysed by acetyl-CoA acyltransferase: NTU39_04755, NTU39_13775.
Step 13: Decanoyl-CoA <=> trans-Dec-2-enoyl-CoA. Decanoyl-CoA + FAD <=> trans-Dec-2-enoyl-CoA + FADH2 (R04754, EC 1.3.8.7). Catalysed by acyl-CoA dehydrogenase: NTU39_10410, NTU39_18165.
Step 14: trans-Dec-2-enoyl-CoA <=> (S)-Hydroxydecanoyl-CoA. (S)-Hydroxydecanoyl-CoA <=> trans-Dec-2-enoyl-CoA + H2O (R04744, EC 4.2.1.17). Catalysed by enoyl-CoA hydratase: NTU39_24030.
Step 15: (S)-Hydroxydecanoyl-CoA <=> 3-Oxodecanoyl-CoA. (S)-Hydroxydecanoyl-CoA + NAD+ <=> 3-Oxodecanoyl-CoA + NADH + H+ (R04743, EC 1.1.1.35). Catalysed by 3-hydroxyacyl-CoA dehydrogenase: NTU39_04750, NTU39_15355.
Step 16: 3-Oxodecanoyl-CoA <=> Octanoyl-CoA + Acetyl-CoA. Octanoyl-CoA + Acetyl-CoA <=> CoA + 3-Oxodecanoyl-CoA (R03778, EC 2.3.1.16). Catalysed by acetyl-CoA acyltransferase: NTU39_04755, NTU39_13775.
Step 17: Octanoyl-CoA <=> trans-Oct-2-enoyl-CoA. Octanoyl-CoA + FAD <=> trans-Oct-2-enoyl-CoA + FADH2 (R03777, EC 1.3.8.7). Catalysed by acyl-CoA dehydrogenase: NTU39_10410, NTU39_18165.
Step 18: trans-Oct-2-enoyl-CoA <=> (S)-3-Hydroxyoctanoyl-CoA. (S)-3-Hydroxyoctanoyl-CoA <=> trans-Oct-2-enoyl-CoA + H2O (R04746, EC 4.2.1.17). Catalysed by enoyl-CoA hydratase: NTU39_24030.
Step 19: (S)-3-Hydroxyoctanoyl-CoA <=> 3-Oxooctanoyl-CoA. (S)-3-Hydroxyoctanoyl-CoA + NAD+ <=> 3-Oxooctanoyl-CoA + NADH + H+ (R04745, EC 1.1.1.35). Catalysed by 3-hydroxyacyl-CoA dehydrogenase: NTU39_04750, NTU39_15355.
Step 20: 3-Oxooctanoyl-CoA <=> Hexanoyl-CoA + Acetyl-CoA. Hexanoyl-CoA + Acetyl-CoA <=> CoA + 3-Oxooctanoyl-CoA (R04747, EC 2.3.1.16). Catalysed by acetyl-CoA acyltransferase: NTU39_04755, NTU39_13775.
Step 21: Hexanoyl-CoA <=> trans-Hex-2-enoyl-CoA. Hexanoyl-CoA + FAD <=> trans-Hex-2-enoyl-CoA + FADH2 (R04751, EC 1.3.8.7). Catalysed by acyl-CoA dehydrogenase: NTU39_10410, NTU39_18165.
Step 22: trans-Hex-2-enoyl-CoA <=> (S)-Hydroxyhexanoyl-CoA. (S)-Hydroxyhexanoyl-CoA <=> trans-Hex-2-enoyl-CoA + H2O (R04749, EC 4.2.1.17). Catalysed by enoyl-CoA hydratase: NTU39_24030.
Step 23: (S)-Hydroxyhexanoyl-CoA <=> 3-Oxohexanoyl-CoA. (S)-Hydroxyhexanoyl-CoA + NAD+ <=> 3-Oxohexanoyl-CoA + NADH + H+ (R04748, EC 1.1.1.35). Catalysed by 3-hydroxyacyl-CoA dehydrogenase: NTU39_04750, NTU39_15355.
Step 24: 3-Oxohexanoyl-CoA <=> Butanoyl-CoA + Acetyl-CoA. Acetyl-CoA + Butanoyl-CoA <=> CoA + 3-Oxohexanoyl-CoA (R01177, EC 2.3.1.16, 2.3.1.9). Catalysed by acetyl-CoA C-acetyltransferase: NTU39_01075, NTU39_02475, NTU39_15510, NTU39_15805, NTU39_15830, NTU39_20440; acetyl-CoA acyltransferase: NTU39_04755, NTU39_13775.
Step 25: Butanoyl-CoA <=> Crotonoyl-CoA. Butanoyl-CoA + FAD <=> FADH2 + Crotonoyl-CoA (R01175, EC 1.3.8.7). Catalysed by acyl-CoA dehydrogenase: NTU39_10410, NTU39_18165.
Step 26: Crotonoyl-CoA <=> (S)-3-Hydroxybutanoyl-CoA. (S)-3-Hydroxybutanoyl-CoA <=> Crotonoyl-CoA + H2O (R03026, EC 4.2.1.150, 4.2.1.17). Catalysed by enoyl-CoA hydratase: NTU39_24030; short-chain-enoyl-CoA hydratase: NTU39_08940.
Step 27: (S)-3-Hydroxybutanoyl-CoA <=> Acetoacetyl-CoA. (S)-3-Hydroxybutanoyl-CoA + NAD+ <=> Acetoacetyl-CoA + NADH + H+ (R01975, EC 1.1.1.35). Catalysed by 3-hydroxyacyl-CoA dehydrogenase: NTU39_04750, NTU39_15355.
Step 28: Acetoacetyl-CoA <=> Acetyl-CoA. 2 Acetyl-CoA <=> CoA + Acetoacetyl-CoA (R00238, EC 2.3.1.16, 2.3.1.9). Catalysed by acetyl-CoA C-acetyltransferase: NTU39_01075, NTU39_02475, NTU39_15510, NTU39_15805, NTU39_15830, NTU39_20440; acetyl-CoA acyltransferase: NTU39_04755, NTU39_13775.

Tetrahydrofolate biosynthesis, GTP => THF (module M00126, complete in this genome):
Step 1: GTP <=> Formamidopyrimidine nucleoside triphosphate. GTP + H2O <=> Formamidopyrimidine nucleoside triphosphate (R00428, EC 3.5.4.16). Catalysed by GTP cyclohydrolase IA: folE (NTU39_17240); GTP cyclohydrolase IB: folE2 (NTU39_17550).
Step 2: Formamidopyrimidine nucleoside triphosphate <=> 2,5-Diaminopyrimidine nucleoside triphosphate. Formamidopyrimidine nucleoside triphosphate + H2O <=> 2,5-Diaminopyrimidine nucleoside triphosphate + Formate (R05046, EC 3.5.4.16). Catalysed by GTP cyclohydrolase IA: folE; GTP cyclohydrolase IB: folE2.
Step 3: 2,5-Diaminopyrimidine nucleoside triphosphate <=> 2,5-Diamino-6-(5'-triphosphoryl-3',4'-trihydroxy-2'-oxopentyl)-amino-4-oxopyrimidine (R05048, EC 3.5.4.16). Catalysed by GTP cyclohydrolase IA: folE; GTP cyclohydrolase IB: folE2.
Step 4: 2,5-Diamino-6-(5'-triphosphoryl-3',4'-trihydroxy-2'-oxopentyl)-amino-4-oxopyrimidine <=> 7,8-Dihydroneopterin 3'-triphosphate. 7,8-Dihydroneopterin 3'-triphosphate + H2O <=> 2,5-Diamino-6-(5'-triphosphoryl-3',4'-trihydroxy-2'-oxopentyl)-amino-4-oxopyrimidine (R04639, EC 3.5.4.16). Catalysed by GTP cyclohydrolase IA: folE; GTP cyclohydrolase IB: folE2.
Step 5: 7,8-Dihydroneopterin 3'-triphosphate <=> Dihydroneopterin phosphate. 7,8-Dihydroneopterin 3'-triphosphate + H2O <=> Dihydroneopterin phosphate + Diphosphate (R04638, EC 3.6.1.67). Catalysed by dihydroneopterin triphosphate diphosphatase: nudB (NTU39_04730).
Step 6: Dihydroneopterin phosphate <=> 7,8-Dihydroneopterin. Reaction R04621. No gene is listed for this step.
* Alternative to steps 5-6: 7,8-Dihydroneopterin 3'-triphosphate <=> 7,8-Dihydroneopterin. 7,8-Dihydroneopterin 3'-triphosphate + 3 H2O <=> 7,8-Dihydroneopterin + 3 Orthophosphate (R04620, EC 3.1.3.1). Catalysed by alkaline phosphatase D: NTU39_03630.
Step 7: 7,8-Dihydroneopterin <=> 6-(Hydroxymethyl)-7,8-dihydropterin. 7,8-Dihydroneopterin <=> Glycolaldehyde + 6-(Hydroxymethyl)-7,8-dihydropterin (R03504, EC 4.1.2.25). Catalysed by 7,8-dihydroneopterin aldolase/epimerase/oxygenase: NTU39_01955.
Step 8: 6-(Hydroxymethyl)-7,8-dihydropterin <=> 6-Hydroxymethyl-7,8-dihydropterin diphosphate. ATP + 6-(Hydroxymethyl)-7,8-dihydropterin <=> AMP + 6-Hydroxymethyl-7,8-dihydropterin diphosphate (R03503, EC 2.7.6.3). Catalysed by 2-amino-4-hydroxy-6-hydroxymethyldihydropteridine diphosphokinase: folK (NTU39_21400).
Step 9: From the product of step 7: 6-(Hydroxymethyl)-7,8-dihydropterin <=> Dihydropteroate. 6-(Hydroxymethyl)-7,8-dihydropterin + 4-Aminobenzoate <=> Dihydropteroate + H2O (R03066, EC 2.5.1.15). Catalysed by dihydropteroate synthase: folP (NTU39_18075).
Step 10: From the product of step 8: 6-Hydroxymethyl-7,8-dihydropterin diphosphate <=> Dihydropteroate. 6-Hydroxymethyl-7,8-dihydropterin diphosphate + 4-Aminobenzoate <=> Diphosphate + Dihydropteroate (R03067, EC 2.5.1.15). Catalysed by dihydropteroate synthase: folP.
Step 11: Dihydropteroate <=> Dihydrofolate. ATP + Dihydropteroate + L-Glutamate <=> ADP + Orthophosphate + Dihydrofolate (R02237, EC 6.3.2.12, 6.3.2.17). Catalysed by dihydrofolate synthase / folylpolyglutamate synthase: folC (NTU39_10630).
Step 12: Dihydrofolate <=> Tetrahydrofolate. Tetrahydrofolate + NAD+ <=> Dihydrofolate + NADH + H+ (R00936, EC 1.5.1.3). Catalysed by dihydrofolate reductase: NTU39_09720. Alternatively: Tetrahydrofolate + NADP+ <=> Dihydrofolate + NADPH + H+ (R00939, EC 1.5.1.3). Catalysed by dihydrofolate reductase: NTU39_09720.

De novo purine biosynthesis, PRPP + glutamine => IMP (module M00048, complete in this genome):
Step 1: 5-Phospho-alpha-D-ribose 1-diphosphate + L-Glutamine <=> 5-Phosphoribosylamine. 5-Phosphoribosylamine + Diphosphate + L-Glutamate <=> L-Glutamine + 5-Phospho-alpha-D-ribose 1-diphosphate + H2O (R01072, EC 2.4.2.14). Catalysed by amidophosphoribosyltransferase: purF (NTU39_10645).
Step 2: 5-Phosphoribosylamine <=> 5'-Phosphoribosylglycinamide. ATP + 5-Phosphoribosylamine + Glycine <=> ADP + Orthophosphate + 5'-Phosphoribosylglycinamide (R04144, EC 6.3.4.13). Catalysed by phosphoribosylamine---glycine ligase: purD (NTU39_20520).
Step 3: 5'-Phosphoribosylglycinamide <=> 5'-Phosphoribosyl-N-formylglycinamide. 10-Formyltetrahydrofolate + 5'-Phosphoribosylglycinamide <=> Tetrahydrofolate + 5'-Phosphoribosyl-N-formylglycinamide (R04325, EC 2.1.2.2). Catalysed by phosphoribosylglycinamide formyltransferase 1: purN (NTU39_21030). Alternatively: Formate + ATP + 5'-Phosphoribosylglycinamide <=> ADP + Orthophosphate + 5'-Phosphoribosyl-N-formylglycinamide (R06974, EC 6.3.1.21). Catalysed by phosphoribosylglycinamide formyltransferase 2: purT (NTU39_11260).
Step 4: 5'-Phosphoribosyl-N-formylglycinamide <=> 2-(Formamido)-N1-(5'-phosphoribosyl)acetamidine. ATP + 5'-Phosphoribosyl-N-formylglycinamide + L-Glutamine + H2O <=> ADP + Orthophosphate + 2-(Formamido)-N1-(5'-phosphoribosyl)acetamidine + L-Glutamate (R04463, EC 6.3.5.3). Catalysed by phosphoribosylformylglycinamidine synthase: purL (NTU39_15415).
Step 5: 2-(Formamido)-N1-(5'-phosphoribosyl)acetamidine <=> Aminoimidazole ribotide. ATP + 2-(Formamido)-N1-(5'-phosphoribosyl)acetamidine <=> ADP + Orthophosphate + Aminoimidazole ribotide (R04208, EC 6.3.3.1). Catalysed by phosphoribosylformylglycinamidine cyclo-ligase: purM (NTU39_21380).
Step 6: Aminoimidazole ribotide <=> 5-Carboxyamino-1-(5-phospho-D-ribosyl)imidazole. ATP + Aminoimidazole ribotide + HCO3- <=> ADP + Orthophosphate + 5-Carboxyamino-1-(5-phospho-D-ribosyl)imidazole (R07404, EC 6.3.4.18). Catalysed by 5-(carboxyamino)imidazole ribonucleotide synthase: NTU39_19775.
Step 7: 5-Carboxyamino-1-(5-phospho-D-ribosyl)imidazole <=> 1-(5-Phospho-D-ribosyl)-5-amino-4-imidazolecarboxylate (R07405, EC 5.4.99.18). Catalysed by 5-(carboxyamino)imidazole ribonucleotide mutase: purE (NTU39_19780).
Step 8: 1-(5-Phospho-D-ribosyl)-5-amino-4-imidazolecarboxylate <=> 1-(5'-Phosphoribosyl)-5-amino-4-(N-succinocarboxamide)-imidazole. ATP + 1-(5-Phospho-D-ribosyl)-5-amino-4-imidazolecarboxylate + L-Aspartate <=> ADP + Orthophosphate + 1-(5'-Phosphoribosyl)-5-amino-4-(N-succinocarboxamide)-imidazole (R04591, EC 6.3.2.6). Catalysed by phosphoribosylaminoimidazole-succinocarboxamide synthase: NTU39_19785.
Step 9: 1-(5'-Phosphoribosyl)-5-amino-4-(N-succinocarboxamide)-imidazole <=> 1-(5'-Phosphoribosyl)-5-amino-4-imidazolecarboxamide. 1-(5'-Phosphoribosyl)-5-amino-4-(N-succinocarboxamide)-imidazole <=> Fumarate + 1-(5'-Phosphoribosyl)-5-amino-4-imidazolecarboxamide (R04559, EC 4.3.2.2). Catalysed by adenylosuccinate lyase: purB (NTU39_05110).
Step 10: 1-(5'-Phosphoribosyl)-5-amino-4-imidazolecarboxamide <=> 1-(5'-Phosphoribosyl)-5-formamido-4-imidazolecarboxamide. 10-Formyltetrahydrofolate + 1-(5'-Phosphoribosyl)-5-amino-4-imidazolecarboxamide <=> Tetrahydrofolate + 1-(5'-Phosphoribosyl)-5-formamido-4-imidazolecarboxamide (R04560, EC 2.1.2.3). Catalysed by phosphoribosylaminoimidazolecarboxamide formyltransferase / IMP cyclohydrolase: purH (NTU39_23465).
Step 11: 1-(5'-Phosphoribosyl)-5-formamido-4-imidazolecarboxamide <=> IMP. IMP + H2O <=> 1-(5'-Phosphoribosyl)-5-formamido-4-imidazolecarboxamide (R01127, EC 3.5.4.10). Catalysed by phosphoribosylaminoimidazolecarboxamide formyltransferase / IMP cyclohydrolase: purH.

Pentose phosphate pathway (Pentose phosphate cycle) (module M00004, complete in this genome):
Step 1: beta-D-Glucose 6-phosphate <=> D-Glucono-1,5-lactone 6-phosphate. beta-D-Glucose 6-phosphate + NADP+ <=> D-Glucono-1,5-lactone 6-phosphate + NADPH + H+ (R02736, EC 1.1.1.363, 1.1.1.49). Catalysed by glucose-6-phosphate 1-dehydrogenase: zwf (NTU39_06790). Alternatively: beta-D-Glucose 6-phosphate + NAD+ <=> D-Glucono-1,5-lactone 6-phosphate + NADH + H+ (R10907, EC 1.1.1.363). Catalysed by glucose-6-phosphate 1-dehydrogenase: zwf.
Step 2: D-Glucono-1,5-lactone 6-phosphate <=> 6-Phospho-D-gluconate. D-Glucono-1,5-lactone 6-phosphate + H2O <=> 6-Phospho-D-gluconate (R02035, EC 3.1.1.31). Catalysed by 6-phosphogluconolactonase: pgl (NTU39_06795).
Step 3: 6-Phospho-D-gluconate <=> D-Ribulose 5-phosphate. 6-Phospho-D-gluconate + NADP+ <=> D-Ribulose 5-phosphate + CO2 + NADPH + H+ (R01528, EC 1.1.1.44). Catalysed by 6-phosphogluconate dehydrogenase: gnd (NTU39_13355). Alternatively: 6-Phospho-D-gluconate + NAD+ <=> D-Ribulose 5-phosphate + CO2 + NADH + H+ (R10221, EC 1.1.1.343). Catalysed by 6-phosphogluconate dehydrogenase: gnd.
Step 4: D-Ribulose 5-phosphate <=> D-Xylulose 5-phosphate (R01529, EC 5.1.3.1). Catalysed by ribulose-phosphate 3-epimerase: rpe (NTU39_24075).
Step 5: From the product of step 3: D-Ribulose 5-phosphate <=> D-Ribose 5-phosphate. D-Ribose 5-phosphate <=> D-Ribulose 5-phosphate (R01056, EC 5.3.1.6). Catalysed by ribose 5-phosphate isomerase A: rpiA (NTU39_11570).
Step 6: D-Ribose 5-phosphate + D-Xylulose 5-phosphate <=> Sedoheptulose 7-phosphate + D-Glyceraldehyde 3-phosphate. Sedoheptulose 7-phosphate + D-Glyceraldehyde 3-phosphate <=> D-Ribose 5-phosphate + D-Xylulose 5-phosphate (R01641, EC 2.2.1.1). Catalysed by transketolase: tkt (NTU39_13360), NTU39_23150, tkt (NTU39_23555).
Step 7: Sedoheptulose 7-phosphate + D-Glyceraldehyde 3-phosphate <=> D-Erythrose 4-phosphate + D-Fructose 6-phosphate (R08575, EC 2.2.1.2). Catalysed by transaldolase: tal (NTU39_11565), tal (NTU39_13340).
Step 8: D-Erythrose 4-phosphate + D-Xylulose 5-phosphate <=> D-Fructose 6-phosphate + D-Glyceraldehyde 3-phosphate. D-Fructose 6-phosphate + D-Glyceraldehyde 3-phosphate <=> D-Erythrose 4-phosphate + D-Xylulose 5-phosphate (R01067, EC 2.2.1.1). Catalysed by transketolase: tkt, NTU39_23150.
Step 9: D-Fructose 6-phosphate <=> alpha-D-Glucose 6-phosphate. alpha-D-Glucose 6-phosphate <=> D-Fructose 6-phosphate (R13199, EC 5.3.1.9). Catalysed by glucose-6-phosphate isomerase: pgi (NTU39_15430).
Step 10: alpha-D-Glucose 6-phosphate <=> beta-D-Glucose 6-phosphate (R02739, EC 5.3.1.9). Catalysed by glucose-6-phosphate isomerase: pgi.

Valine/isoleucine biosynthesis, pyruvate => valine / 2-oxobutanoate => isoleucine (module M00019, complete in this genome):
Step 1: Pyruvate <=> (S)-2-Acetolactate. (S)-2-Acetolactate + CO2 <=> 2 Pyruvate (R00226, EC 2.2.1.6). Catalysed by acetolactate synthase I/II/III large subunit: NTU39_06905, NTU39_08310, ilvB (NTU39_15240), NTU39_16575; acetolactate synthase I/III small subunit: ilvN (NTU39_16570).
Step 2: (S)-2-Acetolactate <=> 3-Hydroxy-3-methyl-2-oxobutanoic acid (R05071, EC 1.1.1.86). Catalysed by ketol-acid reductoisomerase: ilvC (NTU39_16565).
Step 3: 3-Hydroxy-3-methyl-2-oxobutanoic acid => (R)-2,3-Dihydroxy-3-methylbutanoate. (R)-2,3-Dihydroxy-3-methylbutanoate + NADP+ <=> 3-Hydroxy-3-methyl-2-oxobutanoic acid + NADPH + H+ (R04440, EC 1.1.1.86). Catalysed by ketol-acid reductoisomerase: ilvC.
* Alternative to steps 2-3: (S)-2-Acetolactate => (R)-2,3-Dihydroxy-3-methylbutanoate. (R)-2,3-Dihydroxy-3-methylbutanoate + NADP+ <=> (S)-2-Acetolactate + NADPH + H+ (R04439, EC 1.1.1.86). Catalysed by ketol-acid reductoisomerase: ilvC.
Step 4: (R)-2,3-Dihydroxy-3-methylbutanoate <=> 3-Methyl-2-oxobutanoic acid. (R)-2,3-Dihydroxy-3-methylbutanoate <=> 3-Methyl-2-oxobutanoic acid + H2O (R04441, EC 4.2.1.9). Catalysed by dihydroxy-acid dehydratase: ilvD (NTU39_07140), ilvD (NTU39_07145), NTU39_17390.
Step 5: 3-Methyl-2-oxobutanoic acid <=> L-Valine. L-Valine + 2-Oxoglutarate <=> 3-Methyl-2-oxobutanoic acid + L-Glutamate (R01214, EC 2.6.1.42). Catalysed by branched-chain amino acid aminotransferase: NTU39_03700.
Step 6: New starting compound: 2-Oxobutanoate <=> (S)-2-Aceto-2-hydroxybutanoate. Pyruvate + 2-Oxobutanoate <=> (S)-2-Aceto-2-hydroxybutanoate + CO2 (R08648, EC 2.2.1.6). Catalysed by acetolactate synthase I/II/III large subunit: NTU39_06905, NTU39_08310, ilvB, NTU39_16575; acetolactate synthase I/III small subunit: ilvN.
Step 7: (S)-2-Aceto-2-hydroxybutanoate <=> (R)-3-Hydroxy-3-methyl-2-oxopentanoate (R05069, EC 1.1.1.86). Catalysed by ketol-acid reductoisomerase: ilvC.
Step 8: (R)-3-Hydroxy-3-methyl-2-oxopentanoate => (R)-2,3-Dihydroxy-3-methylpentanoate. (R)-2,3-Dihydroxy-3-methylpentanoate + NADP+ <=> (R)-3-Hydroxy-3-methyl-2-oxopentanoate + NADPH + H+ (R05068, EC 1.1.1.86). Catalysed by ketol-acid reductoisomerase: ilvC.
Step 9: (R)-2,3-Dihydroxy-3-methylpentanoate <=> (S)-3-Methyl-2-oxopentanoic acid. (R)-2,3-Dihydroxy-3-methylpentanoate <=> (S)-3-Methyl-2-oxopentanoic acid + H2O (R05070, EC 4.2.1.9). Catalysed by dihydroxy-acid dehydratase: ilvD, NTU39_17390.
Step 10: (S)-3-Methyl-2-oxopentanoic acid <=> L-Isoleucine. L-Isoleucine + 2-Oxoglutarate <=> (S)-3-Methyl-2-oxopentanoic acid + L-Glutamate (R02199, EC 2.6.1.42). Catalysed by branched-chain amino acid aminotransferase: NTU39_03700.

Histidine biosynthesis, PRPP => histidine (module M00026, complete in this genome):
Step 1: 5-Phospho-alpha-D-ribose 1-diphosphate <=> 1-(5-Phospho-D-ribosyl)-ATP. 1-(5-Phospho-D-ribosyl)-ATP + Diphosphate <=> ATP + 5-Phospho-alpha-D-ribose 1-diphosphate (R01071, EC 2.4.2.17). Catalysed by ATP phosphoribosyltransferase: hisG (NTU39_24740).
Step 2: 1-(5-Phospho-D-ribosyl)-ATP <=> Phosphoribosyl-AMP. 1-(5-Phospho-D-ribosyl)-ATP + H2O <=> Phosphoribosyl-AMP + Diphosphate (R04035, EC 3.6.1.31). Catalysed by phosphoribosyl-ATP pyrophosphohydrolase: NTU39_24690.
Step 3: Phosphoribosyl-AMP <=> 5-(5-Phospho-D-ribosylaminoformimino)-1-(5-phosphoribosyl)-imidazole-4-carboxamide. Phosphoribosyl-AMP + H2O <=> 5-(5-Phospho-D-ribosylaminoformimino)-1-(5-phosphoribosyl)-imidazole-4-carboxamide (R04037, EC 3.5.4.19). Catalysed by phosphoribosyl-AMP cyclohydrolase: hisI (NTU39_24695).
Step 4: 5-(5-Phospho-D-ribosylaminoformimino)-1-(5-phosphoribosyl)-imidazole-4-carboxamide <=> N-(5'-Phospho-D-1'-ribulosylformimino)-5-amino-1-(5''-phospho-D-ribosyl)-4-imidazolecarboxamide (R04640, EC 5.3.1.16). Catalysed by phosphoribosylformimino-5-aminoimidazole carboxamide ribotide isomerase: hisA (NTU39_24705).
Step 5: N-(5'-Phospho-D-1'-ribulosylformimino)-5-amino-1-(5''-phospho-D-ribosyl)-4-imidazolecarboxamide <=> D-erythro-1-(Imidazol-4-yl)glycerol 3-phosphate. N-(5'-Phospho-D-1'-ribulosylformimino)-5-amino-1-(5''-phospho-D-ribosyl)-4-imidazolecarboxamide + L-Glutamine <=> D-erythro-1-(Imidazol-4-yl)glycerol 3-phosphate + 1-(5'-Phosphoribosyl)-5-amino-4-imidazolecarboxamide + L-Glutamate (R04558, EC 4.3.2.10). Catalysed by imidazole glycerol-phosphate synthase subunit HisF: hisF (NTU39_24700); imidazole glycerol-phosphate synthase subunit HisH: hisH (NTU39_24710).
Step 6: D-erythro-1-(Imidazol-4-yl)glycerol 3-phosphate <=> 3-(Imidazol-4-yl)-2-oxopropyl phosphate. D-erythro-1-(Imidazol-4-yl)glycerol 3-phosphate <=> 3-(Imidazol-4-yl)-2-oxopropyl phosphate + H2O (R03457, EC 4.2.1.19). Catalysed by imidazoleglycerol-phosphate dehydratase: hisB (NTU39_24720).
Step 7: 3-(Imidazol-4-yl)-2-oxopropyl phosphate <=> L-Histidinol phosphate. L-Histidinol phosphate + 2-Oxoglutarate <=> 3-(Imidazol-4-yl)-2-oxopropyl phosphate + L-Glutamate (R03243, EC 2.6.1.9). Catalysed by histidinol-phosphate aminotransferase: hisC (NTU39_10655), hisC (NTU39_24725).
Step 8: L-Histidinol phosphate <=> L-Histidinol. L-Histidinol phosphate + H2O <=> L-Histidinol + Orthophosphate (R03013, EC 3.1.3.15). Catalysed by histidinol-phosphatase: hisN (NTU39_08775).
Step 9: L-Histidinol <=> L-Histidinal. L-Histidinol + NAD+ <=> L-Histidinal + NADH + H+ (R03012, EC 1.1.1.23). Catalysed by histidinol dehydrogenase: hisD (NTU39_24735).
Step 10: L-Histidinal <=> L-Histidine. L-Histidinal + H2O + NAD+ <=> L-Histidine + NADH + H+ (R01163, EC 1.1.1.23). Catalysed by histidinol dehydrogenase: hisD.

Lysine biosynthesis, succinyl-DAP pathway, aspartate => lysine (module M00016, complete in this genome):
Step 1: L-Aspartate <=> 4-Phospho-L-aspartate. ATP + L-Aspartate <=> ADP + 4-Phospho-L-aspartate (R00480, EC 2.7.2.4). Catalysed by aspartate kinase: NTU39_10765.
Step 2: 4-Phospho-L-aspartate <=> L-Aspartate 4-semialdehyde. L-Aspartate 4-semialdehyde + Orthophosphate + NADP+ <=> 4-Phospho-L-aspartate + NADPH + H+ (R02291, EC 1.2.1.11). Catalysed by aspartate-semialdehyde dehydrogenase: asd (NTU39_10590).
Step 3: L-Aspartate 4-semialdehyde <=> (2S,4S)-4-Hydroxy-2,3,4,5-tetrahydrodipicolinate. L-Aspartate 4-semialdehyde + Pyruvate <=> (2S,4S)-4-Hydroxy-2,3,4,5-tetrahydrodipicolinate + H2O (R10147, EC 4.3.3.7). Catalysed by 4-hydroxy-tetrahydrodipicolinate synthase: dapA (NTU39_06775), NTU39_07585, dapA (NTU39_10210), NTU39_14525, dapA (NTU39_14775).
Step 4: (2S,4S)-4-Hydroxy-2,3,4,5-tetrahydrodipicolinate <=> 2,3,4,5-Tetrahydrodipicolinate. 2,3,4,5-Tetrahydrodipicolinate + NAD+ + H2O <=> (2S,4S)-4-Hydroxy-2,3,4,5-tetrahydrodipicolinate + NADH + H+ (R04198, EC 1.17.1.8). Catalysed by 4-hydroxy-tetrahydrodipicolinate reductase: dapB (NTU39_23530). Alternatively: 2,3,4,5-Tetrahydrodipicolinate + NADP+ + H2O <=> (2S,4S)-4-Hydroxy-2,3,4,5-tetrahydrodipicolinate + NADPH + H+ (R04199, EC 1.17.1.8). Catalysed by 4-hydroxy-tetrahydrodipicolinate reductase: dapB.
Step 5: 2,3,4,5-Tetrahydrodipicolinate <=> N-Succinyl-2-L-amino-6-oxoheptanedioate. Succinyl-CoA + 2,3,4,5-Tetrahydrodipicolinate + H2O <=> CoA + N-Succinyl-2-L-amino-6-oxoheptanedioate (R04365, EC 2.3.1.117). Catalysed by 2,3,4,5-tetrahydropyridine-2,6-dicarboxylate N-succinyltransferase: dapD (NTU39_12080).
Step 6: N-Succinyl-2-L-amino-6-oxoheptanedioate <=> N-Succinyl-LL-2,6-diaminoheptanedioate. N-Succinyl-LL-2,6-diaminoheptanedioate + 2-Oxoglutarate <=> N-Succinyl-2-L-amino-6-oxoheptanedioate + L-Glutamate (R04475, EC 2.6.1.17). Catalysed by acetylornithine/N-succinyldiaminopimelate aminotransferase: NTU39_20935; N-succinyldiaminopimelate aminotransferase: dapC (NTU39_12085).
